One subsystem of Burkholderia.gladioli_23_model (LanCong07/maize), a genome-scale metabolic model of Burkholderia gladioli: 9 reactions and 1 gene.
The model file names no subsystems; reactions are grouped by the subsystem or pathway that their identifiers have in BiGG, VMH, KEGG or MetaCyc, so a group may be only a fragment of its pathway.

1. TNT nitroreductase 4 Hydroxylamino 2 6 dinitrotoluene
   H+ + 2 Nicotinamide adenine dinucleotide - reduced + 2 4 6 Trinitrotoluene -> 4 Hydroxylamino 2 6 dinitrotoluene + H2O + 2 Nicotinamide adenine dinucleotide  (cytosol)

2. 2 4 6 dinitrotoluene meisenheimer dihydrideTNT derived hydroxylamines condensation
   4 Hydroxylamino 2 6 dinitrotoluene + 2 4 6 trinitrotoluene Meisenheimer dihydride complex -> N N bis 3 5 dinitrotolyl amine + H2O + Nitrite  (cytosol)
   Genes: none (spontaneous)

3. N N bis 3 5 dinitrotolyl  amine extrusion pump
   N N bis 3 5 dinitrotolyl amine [cytosol] + H+ [periplasm] -> N N bis 3 5 dinitrotolyl amine [extracellular space] + H+ [cytosol]
   Genes: bin2_SPAdes_re_assembly_contigs_fa_178

4. TNT nitroreductase 2 Hydroxylamino 4 6 dinitrotoluene
   H+ + 2 Nicotinamide adenine dinucleotide - reduced + 2 4 6 Trinitrotoluene -> 2 Hydroxylamino 4 6 dinitrotoluene + H2O + 2 Nicotinamide adenine dinucleotide  (cytosol)

5. 2 4 6 dinitrotoluene meisenheimer dihydrideTNT derived hydroxylamines condensation
   2 Hydroxylamino 4 6 dinitrotoluene + 2 4 6 trinitrotoluene Meisenheimer dihydride complex -> N 2 methyl 3 5 dinitrophenyl 4 methyl 3 5 dinitroaniline + H2O + Nitrite  (cytosol)
   Genes: none (spontaneous)

6. N  2 methyl 3 5 dinitrophenyl  4 methyl 3 5 dinitroaniline extrusion pump
   N 2 methyl 3 5 dinitrophenyl 4 methyl 3 5 dinitroaniline [cytosol] + H+ [periplasm] -> N 2 methyl 3 5 dinitrophenyl 4 methyl 3 5 dinitroaniline [extracellular space] + H+ [cytosol]
   Genes: bin2_SPAdes_re_assembly_contigs_fa_178

7. TNT nitroreductase Meisenheimer monohydride complex forming
   H+ + Nicotinamide adenine dinucleotide phosphate - reduced + 2 2 4 6 Trinitrotoluene -> Nicotinamide adenine dinucleotide phosphate + 2 2 4 6 Trinitrotoluene Meisenheimer monohydride complex  (cytosol)

8. TNT nitroreductase Meisenheimer dihydride complex forming
   H+ + Nicotinamide adenine dinucleotide phosphate - reduced + 2 2 4 6 Trinitrotoluene Meisenheimer monohydride complex -> Nicotinamide adenine dinucleotide phosphate + 2 2 4 6 trinitrotoluene Meisenheimer dihydride complex  (cytosol)

9. 2 4 6 trinitrotoluene extrusion pump
   H+ [periplasm] + 2 4 6 Trinitrotoluene [cytosol] -> H+ [cytosol] + 2 4 6 Trinitrotoluene [extracellular space]
   Genes: bin2_SPAdes_re_assembly_contigs_fa_178

Subsystem: Xenobiotic tolerance